Pentose and glucuronate interconversions in Streptococcus lutetiensis 033
Subsystem of AGORA 1.03 Streptococcus lutetiensis 033, a genome-scale metabolic model of Streptococcus lutetiensis 033. It holds 5 reactions and 5 genes.

1. L-arabinose isomerase (ARAI), EC 5.3.1.4, 5.3.1.5
   L-arabinose <=> L-Ribulose  (cytosol)
   Genes: g.206799.CDS.174

2. D ribose aldose ketose isomerase (DRIBI)
   D-ribose <=> D-ribulose  (cytosol)
   Genes: g.206799.CDS.468

3. L-ribulose-5-phosphate 3-epimerase (RB5PE)
   L-Ribulose 5-phosphate <=> L-Xylulose 5-phosphate  (cytosol)
   Genes: g.206799.CDS.831

4. UDPglucoseNAD+ oxidoreductase (UDPGDr)
   H2O + 2 NAD+ + UDPglucose <=> 3 H+ + 2 NADH + UDP-D-glucuronate  (cytosol)
   Genes: g.206799.CDS.265

5. xylose isomerase (XYLI1), EC 5.3.1.5
   aldehydo-D-xylose <=> D-xylulose  (cytosol)
   Genes: g.206799.CDS.1876

Genes: g.206799.CDS.174, g.206799.CDS.468, g.206799.CDS.831, g.206799.CDS.265, g.206799.CDS.1876